# Fatty acid metabolism - Candidatus Caldatribacterium saccharofermentans GBS
KEGG pathway csah01212
Organism: Candidatus Caldatribacterium saccharofermentans GBS (Prokaryotes > Bacteria > Atribacterota > Atribacterales)
Projected from a reference pathway through KEGG orthologs, so not all of it need apply to this organism.
Only part of this genome's gene assignments is listed here.
Class: Pathway map

## Reactions
* Acetyl-[acyl-carrier protein] + Malonyl-[acyl-carrier protein] => Acetoacetyl-[acp]. Acetyl-[acyl-carrier protein] + Malonyl-[acyl-carrier protein] <=> Acetoacetyl-[acp] + CO2 + Acyl-carrier protein (R04355, EC 2.3.1.179). Catalysed by 3-oxoacyl-[acyl-carrier-protein] synthase II: fabF (ACPT9Q_10090).
* Butyryl-[acp] + Malonyl-[acyl-carrier protein] => 3-Oxohexanoyl-[acp]. Butyryl-[acp] + Malonyl-[acyl-carrier protein] <=> 3-Oxohexanoyl-[acp] + CO2 + Acyl-carrier protein (R04952, EC 2.3.1.179). Catalysed by 3-oxoacyl-[acyl-carrier-protein] synthase II: fabF.
* Hexanoyl-[acp] + Malonyl-[acyl-carrier protein] => 3-Oxooctanoyl-[acp]. Hexanoyl-[acp] + Malonyl-[acyl-carrier protein] <=> 3-Oxooctanoyl-[acp] + CO2 + Acyl-carrier protein (R04957, EC 2.3.1.179). Catalysed by 3-oxoacyl-[acyl-carrier-protein] synthase II: fabF.
* Octanoyl-[acp] + Malonyl-[acyl-carrier protein] => 3-Oxodecanoyl-[acp]. Octanoyl-[acp] + Malonyl-[acyl-carrier protein] <=> 3-Oxodecanoyl-[acp] + CO2 + Acyl-carrier protein (R04960, EC 2.3.1.179). Catalysed by 3-oxoacyl-[acyl-carrier-protein] synthase II: fabF.
* Decanoyl-[acp] + Malonyl-[acyl-carrier protein] => 3-Oxododecanoyl-[acp]. Decanoyl-[acp] + Malonyl-[acyl-carrier protein] <=> 3-Oxododecanoyl-[acp] + CO2 + Acyl-carrier protein (R04963, EC 2.3.1.179). Catalysed by 3-oxoacyl-[acyl-carrier-protein] synthase II: fabF.
* Dodecanoyl-[acyl-carrier protein] + Malonyl-[acyl-carrier protein] => 3-Oxotetradecanoyl-[acp]. Dodecanoyl-[acyl-carrier protein] + Malonyl-[acyl-carrier protein] <=> 3-Oxotetradecanoyl-[acp] + CO2 + Acyl-carrier protein (R04726, EC 2.3.1.179). Catalysed by 3-oxoacyl-[acyl-carrier-protein] synthase II: fabF.
* Tetradecanoyl-[acp] + Malonyl-[acyl-carrier protein] => 3-Oxohexadecanoyl-[acp]. Tetradecanoyl-[acp] + Malonyl-[acyl-carrier protein] <=> 3-Oxohexadecanoyl-[acp] + CO2 + Acyl-carrier protein (R04968, EC 2.3.1.179). Catalysed by 3-oxoacyl-[acyl-carrier-protein] synthase II: fabF.
* Hexadecanoyl-[acp] => 3-Oxostearoyl-[acp]. Hexadecanoyl-[acp] + Malonyl-[acyl-carrier protein] <=> 3-Oxostearoyl-[acp] + Acyl-carrier protein + CO2 (R07762, EC 2.3.1.179). Catalysed by 3-oxoacyl-[acyl-carrier-protein] synthase II: fabF.
